Pathway: Biosynthesis of secondary metabolites - Acanthaster planci (crown-of-thorns starfish) (part 2 of 2)
KEGG pathway aplc01110
Organism: Acanthaster planci (crown-of-thorns starfish) (Eukaryotes > Animals > other Deuterostomes > Echinoderms)
Projected from a reference pathway through KEGG orthologs, so not all of it need apply to this organism.

Further reactions
- Links D-Glyceraldehyde and D-Glycerate. D-Glyceraldehyde + NAD+ + H2O <=> D-Glycerate + NADH + H+ (R01752, EC 1.2.1.3). Catalysed by aldehyde dehydrogenase (NAD+): 110980365, 110987489, 110991022, aldh16a1; aldehyde dehydrogenase family 9 member A1: LOC110988120; aldehyde dehydrogenase family 7 member A1: aldh7a1.
- Links Triacylglycerol and 1,2-Diacyl-sn-glycerol. Triacylglycerol + H2O <=> 1,2-Diacyl-sn-glycerol + Fatty acid (R02250, EC 3.1.1.3). Catalysed by pancreatic triacylglycerol lipase: 110980154, 110980157, 110982076, 110982077, 110982078, 110982079, 110987945; patatin-like phospholipase domain-containing protein 2: LOC110975490 (110975490).
- 1,2-Diacyl-sn-glycerol <=> Phosphatidate. Phosphatidate + H2O <=> 1,2-Diacyl-sn-glycerol + Orthophosphate (R02239, EC 3.1.3.4). Catalysed by phospholipid phosphatase: LOC110985316 (110985316), LOC110987045 (110987045); phosphatidate phosphatase LPIN: 110975311; diacylglycerol diphosphate phosphatase / phosphatidate phosphatase: 110983403.
- Phosphatidylserine <=> Phosphatidylethanolamine. Phosphatidylserine <=> Phosphatidylethanolamine + CO2 (R02055, EC 4.1.1.65). Catalysed by phosphatidylserine decarboxylase: pisd (110976981).
- Phosphatidylethanolamine <=> Phosphatidate. Phosphatidylethanolamine + H2O <=> Ethanolamine + Phosphatidate (R02051, EC 3.1.4.4). Catalysed by phospholipase D1/2: 110987506; phospholipase D3/4: pld3 (110988369).
- Phosphatidate <=> CDP-diacylglycerol. CTP + Phosphatidate <=> Diphosphate + CDP-diacylglycerol (R01799, EC 2.7.7.41). Catalysed by phosphatidate cytidylyltransferase: 110981231.
- Phosphatidylcholine <=> Phosphatidate. Phosphatidylcholine + H2O <=> Phosphatidate + Choline (R01310, EC 3.1.4.4). Catalysed by phospholipase D1/2: 110987506; phospholipase D3/4: pld3.
- Phosphatidate <=> 1-Acyl-sn-glycerol 3-phosphate. Phosphatidate + CoA <=> 1-Acyl-sn-glycerol 3-phosphate + Acyl-CoA (R02241, EC 2.3.1.51). Catalysed by lysophosphatidate acyltransferase: 110975781, 110975809, 110983464; lysocardiolipin and lysophospholipid acyltransferase: LOC110976777 (110976777); lysophospholipid acyltransferase 1/2: 110987388; lysophosphatidic acid acyltransferase / lysophosphatidylinositol acyltransferase: LOC110974535 (110974535); lysophosphatidiate acyltransferase: agpat5 (110978735).
- 1,2-Diacyl-sn-glycerol <=> Phosphatidate. ATP + 1,2-Diacyl-sn-glycerol <=> ADP + Phosphatidate (R02240, EC 2.7.1.107). Catalysed by diacylglycerol kinase (ATP): 110980790, dgkb (110986602), dgkq (110987650), 110991070.
- Links Triacylglycerol and 1,2-Diacyl-sn-glycerol. Triacylglycerol + CoA <=> 1,2-Diacyl-sn-glycerol + Acyl-CoA (R02251, EC 2.3.1.20). Catalysed by diacylglycerol O-acyltransferase 1: dgat1 (110982992).
- Phosphatidylcholine <=> (9Z,12Z,15Z)-Octadecatrienoic acid. Phosphatidylcholine + H2O <=> 1-Acyl-sn-glycero-3-phosphocholine + (9Z,12Z,15Z)-Octadecatrienoic acid (R07859, EC 3.1.1.4). Catalysed by secretory phospholipase A2: LOC110973077 (110973077), LOC110973092 (110973092), LOC110973093 (110973093), LOC110973094 (110973094), LOC110973095 (110973095), 110973131, LOC110977408 (110977408), LOC110977412 (110977412), LOC110977466 (110977466), LOC110977479 (110977479), LOC110977557 (110977557), LOC110979926 (110979926), LOC110980726 (110980726), LOC110980728 (110980728), LOC110991246 (110991246), LOC110991257 (110991257); phospholipase B1, membrane-associated: LOC110981397 (110981397), LOC110981452 (110981452); HRAS-like suppressor 3: 110989105, 110990986.
- Phosphatidylcholine <=> (9Z,12Z,15Z)-Octadecatrienoic acid. Phosphatidylcholine + H2O <=> 2-Acyl-sn-glycero-3-phosphocholine + (9Z,12Z,15Z)-Octadecatrienoic acid (R07860, EC 3.1.1.32). Catalysed by HRAS-like suppressor 3: 110989105, 110990986.
- Phosphatidylethanolamine <=> 1,2-Diacyl-sn-glycerol. Phosphatidylethanolamine + H2O <=> 1,2-Diacyl-sn-glycerol + Ethanolamine phosphate (R02052, EC 3.1.4.62). Catalysed by ceramide phosphoethanolamine synthase / phosphatidylethanolamine phospholipase C: samd8 (110977556), LOC110977596 (110977596).
- Phosphatidylethanolamine <=> Phosphatidyl-N-methylethanolamine. S-Adenosyl-L-methionine + Phosphatidylethanolamine <=> S-Adenosyl-L-homocysteine + Phosphatidyl-N-methylethanolamine (R02056, EC 2.1.1.17). Catalysed by phosphatidylethanolamine/phosphatidyl-N-methylethanolamine N-methyltransferase: 110986061.
- Phosphatidyl-N-methylethanolamine <=> Phosphatidyl-N-dimethylethanolamine. S-Adenosyl-L-methionine + Phosphatidyl-N-methylethanolamine <=> S-Adenosyl-L-homocysteine + Phosphatidyl-N-dimethylethanolamine (R03424, EC 2.1.1.71). Catalysed by phosphatidylethanolamine/phosphatidyl-N-methylethanolamine N-methyltransferase: 110986061.
- Phosphatidyl-N-dimethylethanolamine <=> Phosphatidylcholine. S-Adenosyl-L-methionine + Phosphatidyl-N-dimethylethanolamine <=> S-Adenosyl-L-homocysteine + Phosphatidylcholine (R01320, EC 2.1.1.71). Catalysed by phosphatidylethanolamine/phosphatidyl-N-methylethanolamine N-methyltransferase: 110986061.
- Phosphatidylethanolamine <=> 1,2-Diacyl-sn-glycerol. CDP-ethanolamine + 1,2-Diacyl-sn-glycerol <=> CMP + Phosphatidylethanolamine (R02057, EC 2.7.8.1). Catalysed by ethanolaminephosphotransferase: selenoi (110982737).
- Phosphatidylserine <=> Phosphatidylethanolamine. Phosphatidylethanolamine + L-Serine <=> Phosphatidylserine + Ethanolamine (R07376, EC 2.7.8.29). Catalysed by phosphatidylserine synthase 2: ptdss2 (110975411).
- ADP <=> ATP. ATP + NDP <=> ADP + Nucleoside triphosphate (R00331, EC 2.7.4.6). Catalysed by nucleoside-diphosphate kinase: 110976854, nme7 (110977958), nme6 (110978783); adenylate/nucleoside-diphosphate kinase: ak9 (110981474).
- L-Ornithine <=> L-Glutamate 5-semialdehyde. L-Ornithine + 2-Oxoglutarate <=> L-Glutamate 5-semialdehyde + L-Glutamate (R00667, EC 2.6.1.13). Catalysed by ornithine--oxo-acid transaminase: 110982484.
- L-Glutamate 5-semialdehyde <=> L-Glutamyl 5-phosphate. L-Glutamate 5-semialdehyde + Orthophosphate + NADP+ <=> L-Glutamyl 5-phosphate + NADPH + H+ (R03313, EC 1.2.1.41). Catalysed by delta-1-pyrroline-5-carboxylate synthetase: 110983345.
- L-Ornithine <=> Putrescine. L-Ornithine <=> Putrescine + CO2 (R00670, EC 4.1.1.17). Catalysed by ornithine decarboxylase: 110978035, odc1 (110978162), 110978980.
- S-Adenosylmethioninamine + Putrescine <=> Spermidine. S-Adenosylmethioninamine + Putrescine <=> 5'-Methylthioadenosine + Spermidine (R01920, EC 2.5.1.16). Catalysed by spermidine synthase: srm (110982648), 110982690.
- sn-Glycerol 3-phosphate <=> Glycerone phosphate. sn-Glycerol 3-phosphate + NAD+ <=> Glycerone phosphate + NADH + H+ (R00842, EC 1.1.1.8). Catalysed by glycerol-3-phosphate dehydrogenase (NAD+): 110976054.
- sn-Glycerol 3-phosphate <=> Glycerone phosphate. sn-Glycerol 3-phosphate + FAD <=> Glycerone phosphate + FADH2 (R00848, EC 1.1.5.3). Catalysed by glycerol-3-phosphate dehydrogenase: 110990777.
- sn-Glycerol 3-phosphate <=> 1-Acyl-sn-glycerol 3-phosphate. sn-Glycerol 3-phosphate + Acyl-CoA <=> 1-Acyl-sn-glycerol 3-phosphate + CoA (R00851, EC 2.3.1.15). Catalysed by glycerol-3-phosphate O-acyltransferase 1/2: gpam (110983363); glycerol-3-phosphate O-acyltransferase 3/4: 110973854.
- D-Ribulose 5-phosphate <=> D-Xylulose 5-phosphate (R01529, EC 5.1.3.1). Catalysed by ribulose-phosphate 3-epimerase: 110976881.
- 4-Hydroxy-3-polyprenylbenzoate <=> 3,4-Dihydroxy-5-polyprenylbenzoate. 4-Hydroxy-3-polyprenylbenzoate + 2 Reduced [2Fe-2S] ferredoxin + Oxygen + 2 H+ <=> 3,4-Dihydroxy-5-polyprenylbenzoate + 2 Oxidized [2Fe-2S] ferredoxin + H2O (R08770, EC 1.14.15.45). Catalysed by 4-hydroxy-3-polyprenylbenzoate 5-hydroxylase / 2-methoxy-6-polyprenylphenol 4-hydroxylase: coq6 (110978170).
- 3,4-Dihydroxy-5-polyprenylbenzoate <=> 3-Methoxy-4-hydroxy-5-polyprenylbenzoate. 3,4-Dihydroxy-5-polyprenylbenzoate + S-Adenosyl-L-methionine <=> 3-Methoxy-4-hydroxy-5-polyprenylbenzoate + S-Adenosyl-L-homocysteine (R08771, EC 2.1.1.114). Catalysed by polyprenyldihydroxybenzoate methyltransferase / 3-demethylubiquinol 3-O-methyltransferase: coq3 (110974917).
- 3-Methoxy-4-hydroxy-5-polyprenylbenzoate <=> 2-Polyprenyl-6-methoxyphenol. 3-Methoxy-4-hydroxy-5-polyprenylbenzoate <=> 2-Polyprenyl-6-methoxyphenol + CO2 (R08772, EC 4.1.1.130). Catalysed by 4-hydroxy-3-methoxy-5-polyprenylbenzoate decarboxylase: coq4 (110987543).
- 2-Polyprenyl-6-methoxyphenol <=> 2-Polyprenyl-6-methoxy-1,4-benzoquinone. 2-Polyprenyl-6-methoxyphenol + Oxygen <=> 2-Polyprenyl-6-methoxy-1,4-benzoquinone + H2O (R08773, EC 1.14.13.-). Catalysed by 4-hydroxy-3-polyprenylbenzoate 5-hydroxylase / 2-methoxy-6-polyprenylphenol 4-hydroxylase: coq6.
- 2-Polyprenyl-6-methoxy-1,4-benzoquinone <=> 2-Polyprenyl-3-methyl-6-methoxy-1,4-benzoquinone. 2-Polyprenyl-6-methoxy-1,4-benzoquinone + S-Adenosyl-L-methionine <=> 2-Polyprenyl-3-methyl-6-methoxy-1,4-benzoquinone + S-Adenosyl-L-homocysteine (R08774). Catalysed by 2-methoxy-6-polyprenyl-1,4-benzoquinol methylase: 110988862.
- 2-Polyprenyl-3-methyl-6-methoxy-1,4-benzoquinone <=> 2-Polyprenyl-3-methyl-5-hydroxy-6-methoxy-1,4-benzoquinone. 2-Polyprenyl-3-methyl-6-methoxy-1,4-benzoquinone + Reduced acceptor + Oxygen <=> 2-Polyprenyl-3-methyl-5-hydroxy-6-methoxy-1,4-benzoquinone + Acceptor + H2O (R08775, EC 1.14.13.-). Catalysed by 3-demethoxyubiquinol 3-hydroxylase: coq7.
- 2-Polyprenyl-3-methyl-5-hydroxy-6-methoxy-1,4-benzoquinone <=> Ubiquinone. 2-Polyprenyl-3-methyl-5-hydroxy-6-methoxy-1,4-benzoquinone + S-Adenosyl-L-methionine <=> Ubiquinone + S-Adenosyl-L-homocysteine (R08781, EC 2.1.1.64). Catalysed by polyprenyldihydroxybenzoate methyltransferase / 3-demethylubiquinol 3-O-methyltransferase: coq3.
- 2-Polyprenyl-3-methyl-6-methoxy-1,4-benzoquinone <=> 2-Polyprenyl-3-methyl-5-hydroxy-6-methoxy-1,4-benzoquinone. 2-Polyprenyl-3-methyl-6-methoxy-1,4-benzoquinone + NADH + Oxygen <=> 2-Polyprenyl-3-methyl-5-hydroxy-6-methoxy-1,4-benzoquinone + NAD+ + H2O (R13408, EC 1.14.13.253). Catalysed by 3-demethoxyubiquinone 3-hydroxylase (NADH): coq7.
- D-Fructose 6-phosphate <=> D-Fructose 1,6-bisphosphate. ATP + D-Fructose 6-phosphate <=> ADP + D-Fructose 1,6-bisphosphate (R00756, EC 2.7.1.11). Catalysed by 6-phosphofructokinase 1: 110979578.
- D-Fructose 1,6-bisphosphate <=> Glycerone phosphate + D-Glyceraldehyde 3-phosphate (R01068, EC 4.1.2.13). Catalysed by fructose-bisphosphate aldolase, class I: 110976983.
- D-Glyceraldehyde 3-phosphate <=> Glycerone phosphate (R01015, EC 5.3.1.1). Catalysed by triosephosphate isomerase (TIM): 110979122.
- D-Glyceraldehyde 3-phosphate <=> 3-Phospho-D-glyceroyl phosphate. D-Glyceraldehyde 3-phosphate + Orthophosphate + NAD+ <=> 3-Phospho-D-glyceroyl phosphate + NADH + H+ (R01061, EC 1.2.1.12). Catalysed by glyceraldehyde 3-phosphate dehydrogenase (phosphorylating): 110985127.
- D-Glyceraldehyde 3-phosphate + D-Fructose 6-phosphate <=> D-Erythrose 4-phosphate + D-Xylulose 5-phosphate. D-Fructose 6-phosphate + D-Glyceraldehyde 3-phosphate <=> D-Erythrose 4-phosphate + D-Xylulose 5-phosphate (R01067, EC 2.2.1.1). Catalysed by transketolase: 110985630.
- D-Glyceraldehyde 3-phosphate + Sedoheptulose 7-phosphate <=> D-Xylulose 5-phosphate + D-Ribose 5-phosphate. Sedoheptulose 7-phosphate + D-Glyceraldehyde 3-phosphate <=> D-Ribose 5-phosphate + D-Xylulose 5-phosphate (R01641, EC 2.2.1.1). Catalysed by transketolase: 110985630.
- D-Ribose 5-phosphate <=> 5-Phospho-alpha-D-ribose 1-diphosphate. ATP + D-Ribose 5-phosphate <=> AMP + 5-Phospho-alpha-D-ribose 1-diphosphate (R01049, EC 2.7.6.1). Catalysed by ribose-phosphate pyrophosphokinase: 110988634.
- D-Ribose 5-phosphate <=> D-Ribulose 5-phosphate (R01056, EC 5.3.1.6). Catalysed by ribose 5-phosphate isomerase A: rpia (110977080).
- D-Glyceraldehyde 3-phosphate + Sedoheptulose 7-phosphate <=> D-Erythrose 4-phosphate + D-Fructose 6-phosphate. Sedoheptulose 7-phosphate + D-Glyceraldehyde 3-phosphate <=> D-Erythrose 4-phosphate + D-Fructose 6-phosphate (R08575, EC 2.2.1.2). Catalysed by transaldolase: 110989775, 110991049.
- D-Fructose 6-phosphate <=> D-Fructose 1,6-bisphosphate. D-Fructose 1,6-bisphosphate + H2O <=> D-Fructose 6-phosphate + Orthophosphate (R00762, EC 3.1.3.11). Catalysed by fructose-1,6-bisphosphatase I: 110987124, 110987921.
- L-2-Aminoadipate <=> 2-Oxoadipate. L-2-Aminoadipate + 2-Oxoglutarate <=> 2-Oxoadipate + L-Glutamate (R01939, EC 2.6.1.39). Catalysed by kynurenine/2-aminoadipate aminotransferase: 110975863, 110980482.
- 2-Oxoadipate <=> Glutaryl-CoA. 2-Oxoadipate + CoA + NAD+ <=> Glutaryl-CoA + CO2 + NADH + H+ (R01933, EC 1.2.1.-). Catalysed by dihydrolipoyl dehydrogenase: dld; 2-oxoglutarate dehydrogenase E2 component (dihydrolipoamide succinyltransferase): dlst; 2-oxoadipate dehydrogenase E1 component: dhtkd1 (110979468).
- Glutaryl-CoA <=> Crotonoyl-CoA. Glutaryl-CoA + Electron-transferring flavoprotein <=> Crotonoyl-CoA + Reduced electron-transferring flavoprotein + CO2 (R02488, EC 1.3.8.6). Catalysed by glutaryl-CoA dehydrogenase: 110985138.
- L-2-Aminoadipate 6-semialdehyde <=> N6-(L-1,3-Dicarboxypropyl)-L-lysine. N6-(L-1,3-Dicarboxypropyl)-L-lysine + NAD+ + H2O <=> L-Glutamate + L-2-Aminoadipate 6-semialdehyde + NADH + H+ (R02313, EC 1.5.1.9). Catalysed by alpha-aminoadipic semialdehyde synthase: aass (110989169).
- N6-(L-1,3-Dicarboxypropyl)-L-lysine <=> L-Lysine. N6-(L-1,3-Dicarboxypropyl)-L-lysine + NADP+ + H2O <=> L-Lysine + 2-Oxoglutarate + NADPH + H+ (R00716, EC 1.5.1.8). Catalysed by alpha-aminoadipic semialdehyde synthase: aass.
- L-2-Aminoadipate <=> L-2-Aminoadipate 6-semialdehyde. L-2-Aminoadipate 6-semialdehyde + NAD+ + H2O <=> L-2-Aminoadipate + NADH + H+ (R03102, EC 1.2.1.31). Catalysed by aldehyde dehydrogenase family 7 member A1: aldh7a1.
- L-2-Aminoadipate <=> L-2-Aminoadipate 6-semialdehyde. L-2-Aminoadipate 6-semialdehyde + NADP+ + H2O <=> L-2-Aminoadipate + NADPH + H+ (R03103, EC 1.2.1.31). Catalysed by aldehyde dehydrogenase family 7 member A1: aldh7a1.
- S-Adenosyl-L-methionine <=> S-Adenosylmethioninamine. S-Adenosyl-L-methionine + H+ <=> S-Adenosylmethioninamine + CO2 (R00178, EC 4.1.1.50). Catalysed by S-adenosylmethionine decarboxylase: amd1 (110974523).
- L-Arginine <=> Urea + L-Ornithine. L-Arginine + H2O <=> L-Ornithine + Urea (R00551, EC 3.5.3.1). Catalysed by arginase: 110978191.
- L-Arginine <=> L-Citrulline. 2 L-Arginine + 4 Oxygen + 3 NADPH + 3 H+ <=> 2 Nitric oxide + 2 L-Citrulline + 3 NADP+ + 4 H2O (R00557, EC 1.14.13.39). Catalysed by nitric-oxide synthase, brain: nos1 (110976884), 110976936.
- Propanoyl-CoA <=> (S)-Methylmalonyl-CoA. ATP + Propanoyl-CoA + HCO3- <=> ADP + Orthophosphate + (S)-Methylmalonyl-CoA (R01859, EC 6.4.1.3). Catalysed by propionyl-CoA carboxylase alpha subunit: pcca (110981029); propionyl-CoA carboxylase beta subunit: pccb (110983592).
- Isocitrate <=> 2-Oxoglutarate. Isocitrate + NAD+ <=> 2-Oxoglutarate + CO2 + NADH + H+ (R00709, EC 1.1.1.41). Catalysed by isocitrate dehydrogenase (NAD+): idh3b (110973822), idh3g (110982138), idh3a (110988741).
- Isocitrate <=> Oxalosuccinate. Isocitrate + NADP+ <=> Oxalosuccinate + NADPH + H+ (R01899, EC 1.1.1.42). Catalysed by isocitrate dehydrogenase: idh2 (110978102), idh1 (110982381).
- Oxalosuccinate <=> 2-Oxoglutarate. Oxalosuccinate <=> 2-Oxoglutarate + CO2 (R00268, EC 1.1.1.42). Catalysed by isocitrate dehydrogenase: idh2, idh1.
- (S)-Malate <=> Fumarate. (S)-Malate <=> Fumarate + H2O (R01082, EC 4.2.1.2). Catalysed by fumarate hydratase, class I: 110984266; fumarate hydratase, class II: fh (110986325).
- D-Glucose 1-phosphate <=> alpha-D-Glucose 6-phosphate (R00959, EC 5.4.2.2). Catalysed by phosphoglucomutase: LOC110989373 (110989373); phosphoglucomutase / phosphopentomutase: 110979809.
- alpha-D-Glucose 6-phosphate <=> beta-D-Glucose 6-phosphate (R02739, EC 5.1.3.15, 5.3.1.9). Catalysed by glucose-6-phosphate 1-epimerase: 110987576; glucose-6-phosphate isomerase: 110980122.
- beta-D-Glucose 6-phosphate <=> D-Glucono-1,5-lactone 6-phosphate. beta-D-Glucose 6-phosphate + NADP+ <=> D-Glucono-1,5-lactone 6-phosphate + NADPH + H+ (R02736, EC 1.1.1.363, 1.1.1.49). Catalysed by glucose-6-phosphate 1-dehydrogenase: g6pd (110990171); hexose-6-phosphate dehydrogenase: h6pd (110983992).
- D-Glucono-1,5-lactone 6-phosphate <=> 6-Phospho-D-gluconate. D-Glucono-1,5-lactone 6-phosphate + H2O <=> 6-Phospho-D-gluconate (R02035, EC 3.1.1.31). Catalysed by 6-phosphogluconolactonase: pgls (110988397); hexose-6-phosphate dehydrogenase: h6pd.
- 6-Phospho-D-gluconate <=> D-Ribulose 5-phosphate. 6-Phospho-D-gluconate + NADP+ <=> D-Ribulose 5-phosphate + CO2 + NADPH + H+ (R01528, EC 1.1.1.44). Catalysed by 6-phosphogluconate dehydrogenase: pgd (110989840).
- 6-Phospho-D-gluconate <=> D-Ribulose 5-phosphate. 6-Phospho-D-gluconate + NAD+ <=> D-Ribulose 5-phosphate + CO2 + NADH + H+ (R10221, EC 1.1.1.343). Catalysed by 6-phosphogluconate dehydrogenase: pgd.
- beta-D-Glucose 6-phosphate <=> D-Glucono-1,5-lactone 6-phosphate. beta-D-Glucose 6-phosphate + NAD+ <=> D-Glucono-1,5-lactone 6-phosphate + NADH + H+ (R10907, EC 1.1.1.363). Catalysed by glucose-6-phosphate 1-dehydrogenase: g6pd.
- alpha-D-Glucose 6-phosphate <=> beta-D-Fructose 6-phosphate (R02740, EC 5.3.1.9). Catalysed by glucose-6-phosphate isomerase: 110980122.
- alpha-D-Glucose 6-phosphate <=> D-Fructose 6-phosphate (R13199, EC 5.3.1.9). Catalysed by glucose-6-phosphate isomerase: 110980122.
- D-Glucose 1-phosphate <=> D-Glucose 6-phosphate (R08639, EC 5.4.2.2). Catalysed by phosphoglucomutase: LOC110989373.
- D-Glucose 6-phosphate <=> D-Glucose. ATP + D-Glucose <=> ADP + D-Glucose 6-phosphate (R00299, EC 2.7.1.1). Catalysed by hexokinase: 110979928, gck (110983098).
- D-Glucono-1,5-lactone <=> D-Gluconic acid. D-Glucono-1,5-lactone + H2O <=> D-Gluconic acid (R01519, EC 3.1.1.17). Catalysed by gluconolactonase: LOC110978779 (110978779), LOC110978782 (110978782).
- D-Gluconic acid <=> 6-Phospho-D-gluconate. ATP + D-Gluconic acid <=> ADP + 6-Phospho-D-gluconate (R01737, EC 2.7.1.12). Catalysed by gluconokinase: LOC110988461 (110988461).
- D-Glucose 6-phosphate <=> D-Glucose. D-Glucose 6-phosphate + H2O <=> D-Glucose + Orthophosphate (R00303, EC 3.1.3.9). Catalysed by glucose-6-phosphatase: 110987779.
- D-Glucose 6-phosphate <=> D-Fructose 6-phosphate (R00771, EC 5.3.1.9). Catalysed by glucose-6-phosphate isomerase: 110980122.
- D-Glucose 6-phosphate <=> 1D-myo-Inositol 3-phosphate (R07324, EC 5.5.1.4). Catalysed by myo-inositol-1-phosphate synthase: isyna1 (110989998).
- 1D-myo-Inositol 3-phosphate <=> myo-Inositol. 1D-myo-Inositol 3-phosphate + H2O <=> myo-Inositol + Orthophosphate (R01187, EC 3.1.3.25). Catalysed by myo-inositol-1(or 4)-monophosphatase: 110989008.
- myo-Inositol <=> 2,4,6/3,5-Pentahydroxycyclohexanone. myo-Inositol + NAD+ <=> 2,4,6/3,5-Pentahydroxycyclohexanone + NADH + H+ (R01183, EC 1.1.1.18). Catalysed by myo-inositol 2-dehydrogenase / D-chiro-inositol 1-dehydrogenase: 110978999, 110979000.
- Starch <=> D-Glucose 1-phosphate. Starch + Orthophosphate <=> Amylose + D-Glucose 1-phosphate (R02111, EC 2.4.1.1). Catalysed by glycogen phosphorylase: 110979464; glycogen debranching enzyme: agl (110977745).
- Starch <=> Maltose + Dextrin. Starch <=> Dextrin + Maltose (R02112, EC 3.2.1.1). Catalysed by alpha-amylase: 110987229, 110987239, 110987240, 110987270, 110987271, 110988927.
- Maltodextrin <=> Maltose. Maltodextrin + H2O <=> Maltose (R11262, EC 3.2.1.1). Catalysed by alpha-amylase: 110987229, 110987239, 110987240, 110987270, 110987271, 110988927.
- alpha,alpha-Trehalose <=> D-Glucose. alpha,alpha-Trehalose + H2O <=> 2 D-Glucose (R00010, EC 3.2.1.28). Catalysed by alpha,alpha-trehalase: treh (110988803).
- Succinate <=> Succinyl-CoA. GTP + Succinate + CoA <=> GDP + Orthophosphate + Succinyl-CoA (R00432, EC 6.2.1.4). Catalysed by succinyl-CoA synthetase alpha subunit: 110987889; succinyl-CoA synthetase beta subunit: suclg2 (110974097), sucla2 (110983617).
- Succinate <=> Succinyl-CoA. ITP + Succinate + CoA <=> IDP + Orthophosphate + Succinyl-CoA (R00727, EC 6.2.1.4). Catalysed by succinyl-CoA synthetase alpha subunit: 110987889; succinyl-CoA synthetase beta subunit: suclg2, sucla2.
- Succinate <=> Fumarate. Quinone + Succinate <=> Hydroquinone + Fumarate (R02164, EC 1.3.5.1). Catalysed by succinate dehydrogenase (ubiquinone) flavoprotein subunit: sdha (110986692); succinate dehydrogenase (ubiquinone) iron-sulfur subunit: 110979126; succinate dehydrogenase (ubiquinone) cytochrome b560 subunit: sdhc (110982044); succinate dehydrogenase (ubiquinone) membrane anchor subunit: sdhd (110990396).
- L-Threonine <=> Glycine. L-Threonine <=> Glycine + Acetaldehyde (R00751, EC 4.1.2.48). Catalysed by threonine aldolase: 110986060.
- L-Threonine <=> 2-Oxobutanoate. L-Threonine <=> 2-Oxobutanoate + Ammonia (R00996, EC 4.3.1.19). Catalysed by threonine dehydratase: LOC110987217; L-serine/L-threonine ammonia-lyase: 110976686.
- Fe-coproporphyrin III <=> Coproporphyrin III. Fe-coproporphyrin III + 2 H+ <=> Coproporphyrin III + Fe2+ (R11329, EC 4.99.1.9). Catalysed by protoporphyrin/coproporphyrin ferrochelatase: fech.
- Aminofructose 6-phosphate <=> Iminoerythrose 4-phosphate. Aminofructose 6-phosphate + D-Ribose 5-phosphate <=> Iminoerythrose 4-phosphate + Sedoheptulose 7-phosphate (R06590, EC 2.2.1.1). Catalysed by transketolase: 110985630.
- AMP <=> ADP. ADP + H2O <=> AMP + Orthophosphate (R00122, EC 3.6.1.5). Catalysed by apyrase: 110973950, 110973952, 110983083.
- AMP <=> ADP. ATP + AMP <=> 2 ADP (R00127, EC 2.7.4.3). Catalysed by adenylate kinase: ak7 (110975235), 110987384, ak8 (110987535); adenylate kinase: ak6 (110981343); adenylate/nucleoside-diphosphate kinase: ak9.
- AMP <=> IMP. AMP + H2O <=> IMP + Ammonia (R00181, EC 3.5.4.6). Catalysed by AMP deaminase: 110983013, 110988354.
- IMP <=> 1-(5'-Phosphoribosyl)-5-formamido-4-imidazolecarboxamide. IMP + H2O <=> 1-(5'-Phosphoribosyl)-5-formamido-4-imidazolecarboxamide (R01127, EC 3.5.4.10). Catalysed by phosphoribosylaminoimidazolecarboxamide formyltransferase / IMP cyclohydrolase: atic (110974587).
- IMP <=> Xanthosine 5'-phosphate. IMP + NAD+ + H2O <=> Xanthosine 5'-phosphate + NADH + H+ (R01130, EC 1.1.1.205). Catalysed by IMP dehydrogenase: 110988869.
- Xanthosine 5'-phosphate <=> Xanthine. Xanthosine 5'-phosphate + Diphosphate <=> Xanthine + 5-Phospho-alpha-D-ribose 1-diphosphate (R02142, EC 2.4.2.8). Catalysed by hypoxanthine phosphoribosyltransferase: hprt1 (110973469).
- Xanthosine 5'-phosphate <=> Xanthosine. Xanthosine 5'-phosphate + H2O <=> Xanthosine + Orthophosphate (R02719, EC 3.1.3.5). Catalysed by 5'-nucleotidase: nt5c2 (110983072), LOC110988384 (110988384); 5'-nucleotidase: 110983303, 110984626, 110987844.
- Xanthosine <=> Xanthine. Xanthosine + Orthophosphate <=> Xanthine + alpha-D-Ribose 1-phosphate (R02297, EC 2.4.2.1). Catalysed by purine-nucleoside phosphorylase: 110984761.
- AMP <=> ADP. Nucleoside triphosphate + AMP <=> NDP + ADP (R00333, EC 2.7.4.10). Catalysed by nucleoside-triphosphate--adenylate kinase: ak3 (110989635).
- L-Asparagine <=> L-Aspartate. L-Asparagine + H2O <=> L-Aspartate + Ammonia (R00485, EC 3.5.1.1). Catalysed by L-asparaginase / beta-aspartyl-peptidase: 110975190, asrgl1 (110979658).
- Sulfate <=> Adenylyl sulfate. ATP + Sulfate <=> Diphosphate + Adenylyl sulfate (R00529, EC 2.7.7.4). Catalysed by 3'-phosphoadenosine 5'-phosphosulfate synthase: 110977502.
- L-Asparagine <=> L-Aspartate. ATP + L-Aspartate + L-Glutamine + H2O <=> AMP + Diphosphate + L-Asparagine + L-Glutamate (R00578, EC 6.3.5.4). Catalysed by asparagine synthase (glutamine-hydrolysing): 110976124, 110976769.
- N-Acetylornithine <=> L-Ornithine. N-Acetylornithine + H2O <=> Acetate + L-Ornithine (R00669, EC 3.5.1.14). Catalysed by aminoacylase: 110984341.
- (S)-Lactate <=> Pyruvate. (S)-Lactate + NAD+ <=> Pyruvate + NADH + H+ (R00703, EC 1.1.1.27). Catalysed by L-lactate dehydrogenase: 110976729.
- Ethanol <=> Acetaldehyde. Ethanol + NAD+ <=> Acetaldehyde + NADH + H+ (R00754, EC 1.1.1.1). Catalysed by S-(hydroxymethyl)glutathione dehydrogenase / alcohol dehydrogenase: adh5 (110977545); alcohol dehydrogenase, propanol-preferring: 110987005, 110988023, 110988280.
- 5-Phosphoribosylamine <=> 5-Phospho-alpha-D-ribose 1-diphosphate. 5-Phosphoribosylamine + Diphosphate + L-Glutamate <=> L-Glutamine + 5-Phospho-alpha-D-ribose 1-diphosphate + H2O (R01072, EC 2.4.2.14). Catalysed by amidophosphoribosyltransferase: 110988625.
- L-Leucine <=> 4-Methyl-2-oxopentanoate. L-Leucine + 2-Oxoglutarate <=> 4-Methyl-2-oxopentanoate + L-Glutamate (R01090, EC 2.6.1.42). Catalysed by branched-chain amino acid aminotransferase: 110975395.
- Butanoyl-CoA <=> Crotonoyl-CoA. Butanoyl-CoA + FAD <=> FADH2 + Crotonoyl-CoA (R01175, EC 1.3.3.6, 1.3.8.1, 1.3.8.7). Catalysed by acyl-CoA oxidase: acox1, 110984845, 110984875; butyryl-CoA dehydrogenase: acads (110980734); acyl-CoA dehydrogenase: 110975775; short-chain 2-methylacyl-CoA dehydrogenase: acadsb (110988182).
- alpha-D-Glucose <=> beta-D-Glucose (R01602, EC 5.1.3.3). Catalysed by aldose 1-epimerase: 110985012.
- beta-D-Glucose <=> beta-D-Glucose 6-phosphate. ATP + beta-D-Glucose <=> ADP + beta-D-Glucose 6-phosphate (R01600, EC 2.7.1.1). Catalysed by hexokinase: 110979928, gck.
- beta-D-Glucose <=> beta-D-Glucose 6-phosphate. beta-D-Glucose + ADP <=> beta-D-Glucose 6-phosphate + AMP (R09086, EC 2.7.1.147). Catalysed by ADP-dependent glucokinase: 110982882, adpgk (110987693).
- alpha-D-Glucose <=> alpha-D-Glucose 6-phosphate. ATP + alpha-D-Glucose <=> ADP + alpha-D-Glucose 6-phosphate (R01786, EC 2.7.1.1). Catalysed by hexokinase: 110979928, gck.
- (S)-3-Hydroxybutanoyl-CoA <=> Acetoacetyl-CoA. (S)-3-Hydroxybutanoyl-CoA + NAD+ <=> Acetoacetyl-CoA + NADH + H+ (R01975, EC 1.1.1.35). Catalysed by 3-hydroxyacyl-CoA dehydrogenase: hadh (110986845); enoyl-CoA hydratase / 3-hydroxyacyl-CoA dehydrogenase / 3,2-trans-enoyl-CoA isomerase: 110973407.
- 2-Hexaprenyl-3-methyl-5-hydroxy-6-methoxy-1,4-benzoquinone <=> Ubiquinone-6. 2-Hexaprenyl-3-methyl-5-hydroxy-6-methoxy-1,4-benzoquinone + S-Adenosyl-L-methionine <=> Ubiquinone-6 + S-Adenosyl-L-homocysteine (R02175, EC 2.1.1.64). Catalysed by polyprenyldihydroxybenzoate methyltransferase / 3-demethylubiquinol 3-O-methyltransferase: coq3.
- Bilirubin <=> Bilirubin beta-diglucuronide. 2 UDP-glucuronate + Bilirubin <=> 2 UDP + Bilirubin beta-diglucuronide (R02389, EC 2.4.1.17). Catalysed by glucuronosyltransferase: 110975133, 110975228, 110976681, 110979981, 110980136, 110980511, 110982212, 110982313, 110983396, 110983586, 110983587, 110983588, 110984075, 110984080, 110984567, 110985415, 110985492, 110988269, 110989002, 110990695.
- Bilirubin beta-diglucuronide <=> D-Urobilinogen. Bilirubin beta-diglucuronide + 2 H2O + 3 Reduced acceptor <=> D-Urobilinogen + 2 D-Glucuronate + 3 Acceptor (R04979, EC 3.2.1.31). Catalysed by beta-glucuronidase: gusb (110976577).
- Prunasin <=> Mandelonitrile. Prunasin + H2O <=> Mandelonitrile + D-Glucose (R02558, EC 3.2.1.21). Catalysed by beta-glucosidase: 110983781, 110984126, 110987080, 110987085, 110987087, 110987114.
- Long-chain acyl-CoA <=> Long-chain fatty acid. Long-chain acyl-CoA + H2O <=> Long-chain fatty acid + CoA (R09450, EC 3.1.2.2). Catalysed by acyl-coenzyme A thioesterase 1/2/4: 110978425; acyl-coenzyme A thioesterase 7: 110976520.
- Long-chain acyl-CoA <=> Long-chain alcohol. Long-chain acyl-CoA + 2 NADPH + 2 H+ <=> Long-chain alcohol + 2 NADP+ + CoA (R10104, EC 1.2.1.84). Catalysed by alcohol-forming fatty acyl-CoA reductase: 110975040.
- Prunasin <=> Amygdalin. Prunasin + D-Glucose <=> Amygdalin + H2O (R02985, EC 3.2.1.21). Catalysed by beta-glucosidase: 110983781, 110984126, 110987080, 110987085, 110987087, 110987114.
- (S)-3-Hydroxybutanoyl-CoA <=> Crotonoyl-CoA. (S)-3-Hydroxybutanoyl-CoA <=> Crotonoyl-CoA + H2O (R03026, EC 4.2.1.17). Catalysed by enoyl-CoA hydratase: echs1 (110986119); enoyl-CoA hydratase / 3-hydroxyacyl-CoA dehydrogenase / 3,2-trans-enoyl-CoA isomerase: 110973407; enoyl-CoA hydratase / long-chain 3-hydroxyacyl-CoA dehydrogenase: hadha (110978691).
- (S)-2-Methylbutanoyl-CoA <=> 2-Methylbut-2-enoyl-CoA. (S)-2-Methylbutanoyl-CoA + Acceptor <=> 2-Methylbut-2-enoyl-CoA + Reduced acceptor (R03172, EC 1.3.8.1, 1.3.8.5, 1.3.8.7). Catalysed by butyryl-CoA dehydrogenase: acads; acyl-CoA dehydrogenase: 110975775; short-chain 2-methylacyl-CoA dehydrogenase: acadsb.
- Links (S)-2-Methylbutanoyl-CoA and CoA. (S)-2-Methylbutanoyl-CoA + Enzyme N6-(dihydrolipoyl)lysine <=> CoA + [Dihydrolipoyllysine-residue (2-methylpropanoyl)transferase] S-(2-methylbutanoyl)dihydrolipoyllysine (R03174, EC 2.3.1.168). Catalysed by 2-oxoisovalerate dehydrogenase E2 component (dihydrolipoyl transacylase): dbt (110982834).
- Lathosterol <=> 5alpha-Cholest-8-en-3beta-ol (R03353, EC 5.3.3.5). Catalysed by cholestenol Delta-isomerase: 110974080, 110974081, 110974117.
- 5-Phosphoribosylamine <=> 5'-Phosphoribosylglycinamide. ATP + 5-Phosphoribosylamine + Glycine <=> ADP + Orthophosphate + 5'-Phosphoribosylglycinamide (R04144, EC 6.3.4.13). Catalysed by phosphoribosylamine--glycine ligase / phosphoribosylglycinamide formyltransferase / phosphoribosylformylglycinamidine cyclo-ligase: gart (110974915).
- 5'-Phosphoribosylglycinamide <=> 5'-Phosphoribosyl-N-formylglycinamide. 10-Formyltetrahydrofolate + 5'-Phosphoribosylglycinamide <=> Tetrahydrofolate + 5'-Phosphoribosyl-N-formylglycinamide (R04325, EC 2.1.2.2). Catalysed by phosphoribosylamine--glycine ligase / phosphoribosylglycinamide formyltransferase / phosphoribosylformylglycinamidine cyclo-ligase: gart.
- 5'-Phosphoribosyl-N-formylglycinamide <=> 2-(Formamido)-N1-(5'-phosphoribosyl)acetamidine. ATP + 5'-Phosphoribosyl-N-formylglycinamide + L-Glutamine + H2O <=> ADP + Orthophosphate + 2-(Formamido)-N1-(5'-phosphoribosyl)acetamidine + L-Glutamate (R04463, EC 6.3.5.3). Catalysed by phosphoribosylformylglycinamidine synthase: pfas (110989801).
- 2-(Formamido)-N1-(5'-phosphoribosyl)acetamidine <=> Aminoimidazole ribotide. ATP + 2-(Formamido)-N1-(5'-phosphoribosyl)acetamidine <=> ADP + Orthophosphate + Aminoimidazole ribotide (R04208, EC 6.3.3.1). Catalysed by phosphoribosylamine--glycine ligase / phosphoribosylglycinamide formyltransferase / phosphoribosylformylglycinamidine cyclo-ligase: gart.
- 1-(5-Phospho-D-ribosyl)-5-amino-4-imidazolecarboxylate <=> Aminoimidazole ribotide. 1-(5-Phospho-D-ribosyl)-5-amino-4-imidazolecarboxylate <=> Aminoimidazole ribotide + CO2 (R04209, EC 4.1.1.21). Catalysed by phosphoribosylaminoimidazole carboxylase / phosphoribosylaminoimidazole-succinocarboxamide synthase: paics (110988626).
- 1-(5-Phospho-D-ribosyl)-5-amino-4-imidazolecarboxylate <=> 1-(5'-Phosphoribosyl)-5-amino-4-(N-succinocarboxamide)-imidazole. ATP + 1-(5-Phospho-D-ribosyl)-5-amino-4-imidazolecarboxylate + L-Aspartate <=> ADP + Orthophosphate + 1-(5'-Phosphoribosyl)-5-amino-4-(N-succinocarboxamide)-imidazole (R04591, EC 6.3.2.6). Catalysed by phosphoribosylaminoimidazole carboxylase / phosphoribosylaminoimidazole-succinocarboxamide synthase: paics.
- 1-(5'-Phosphoribosyl)-5-amino-4-(N-succinocarboxamide)-imidazole <=> 1-(5'-Phosphoribosyl)-5-amino-4-imidazolecarboxamide. 1-(5'-Phosphoribosyl)-5-amino-4-(N-succinocarboxamide)-imidazole <=> Fumarate + 1-(5'-Phosphoribosyl)-5-amino-4-imidazolecarboxamide (R04559, EC 4.3.2.2). Catalysed by adenylosuccinate lyase: 110980289.
- 1-(5'-Phosphoribosyl)-5-amino-4-imidazolecarboxamide <=> 1-(5'-Phosphoribosyl)-5-formamido-4-imidazolecarboxamide. 10-Formyltetrahydrofolate + 1-(5'-Phosphoribosyl)-5-amino-4-imidazolecarboxamide <=> Tetrahydrofolate + 1-(5'-Phosphoribosyl)-5-formamido-4-imidazolecarboxamide (R04560, EC 2.1.2.3). Catalysed by phosphoribosylaminoimidazolecarboxamide formyltransferase / IMP cyclohydrolase: atic.
- (2S,3S)-3-Hydroxy-2-methylbutanoyl-CoA <=> 2-Methylacetoacetyl-CoA. (2S,3S)-3-Hydroxy-2-methylbutanoyl-CoA + NAD+ <=> 2-Methylacetoacetyl-CoA + NADH + H+ (R04203, EC 1.1.1.178, 1.1.1.35). Catalysed by 3-hydroxyacyl-CoA dehydrogenase: hadh; enoyl-CoA hydratase / 3-hydroxyacyl-CoA dehydrogenase / 3,2-trans-enoyl-CoA isomerase: 110973407; 3-hydroxyacyl-CoA dehydrogenase / 3-hydroxy-2-methylbutyryl-CoA dehydrogenase: hsd17b10 (110974895).
- (2S,3S)-3-Hydroxy-2-methylbutanoyl-CoA <=> 2-Methylbut-2-enoyl-CoA. (2S,3S)-3-Hydroxy-2-methylbutanoyl-CoA <=> 2-Methylbut-2-enoyl-CoA + H2O (R04204, EC 4.2.1.17). Catalysed by enoyl-CoA hydratase: echs1; enoyl-CoA hydratase / 3-hydroxyacyl-CoA dehydrogenase / 3,2-trans-enoyl-CoA isomerase: 110973407; enoyl-CoA hydratase / long-chain 3-hydroxyacyl-CoA dehydrogenase: hadha.
- Lathosterol <=> 7-Dehydrocholesterol. Lathosterol + 2 Ferrocytochrome b5 + Oxygen + 2 H+ <=> 7-Dehydrocholesterol + 2 Ferricytochrome b5 + 2 H2O (R07215, EC 1.14.19.20). Catalysed by Delta7-sterol 5-desaturase: 110980086, sc5d, 110983476, 110983540.
- 1,7-Dimethylxanthine <=> 1,7-Dimethyluric acid. 1,7-Dimethylxanthine + Oxygen + H2O <=> 1,7-Dimethyluric acid + Hydrogen peroxide (R07977, EC 1.17.3.2). Catalysed by xanthine dehydrogenase/oxidase: 110973665, 110973746, 110976709, 110976819, 110981399.
- alpha-D-Glucose <=> alpha-D-Glucose 6-phosphate. alpha-D-Glucose + ADP <=> alpha-D-Glucose 6-phosphate + AMP (R09085, EC 2.7.1.147). Catalysed by ADP-dependent glucokinase: 110982882, adpgk.
- Very-long-chain (3R)-3-hydroxyacyl-CoA <=> Very-long-chain 3-oxoacyl-CoA. Very-long-chain (3R)-3-hydroxyacyl-CoA + NADP+ <=> Very-long-chain 3-oxoacyl-CoA + NADPH + H+ (R10826, EC 1.1.1.330). Catalysed by 17beta-estradiol 17-dehydrogenase / very-long-chain 3-oxoacyl-CoA reductase: 110981629.
- Very-long-chain (3R)-3-hydroxyacyl-CoA <=> Very-long-chain trans-2,3-dehydroacyl-CoA. Very-long-chain (3R)-3-hydroxyacyl-CoA <=> Very-long-chain trans-2,3-dehydroacyl-CoA + H2O (R10827, EC 4.2.1.134). Catalysed by very-long-chain (3R)-3-hydroxyacyl-CoA dehydratase: 110979520, hacd3 (110987860).
- Very-long-chain trans-2,3-dehydroacyl-CoA <=> Very-long-chain acyl-CoA. Very-long-chain acyl-CoA + NADP+ <=> Very-long-chain trans-2,3-dehydroacyl-CoA + NADPH + H+ (R10828, EC 1.3.1.93). Catalysed by very-long-chain enoyl-CoA reductase: 110985205.
- UDP-glucose <=> D-Glucose 1-phosphate. UDP-glucose + H2O <=> UMP + D-Glucose 1-phosphate (R00287, EC 3.6.1.9). Catalysed by ectonucleotide pyrophosphatase/phosphodiesterase family member 1/3: LOC110979289 (110979289), LOC110985706 (110985706), LOC110985707 (110985707).
- UDP-glucose <=> D-Glucose 1-phosphate. UTP + D-Glucose 1-phosphate <=> Diphosphate + UDP-glucose (R00289, EC 2.7.7.9). Catalysed by UTP--glucose-1-phosphate uridylyltransferase: ugp2 (110976728).
- UDP-glucose <=> Amylose. UDP-glucose + Amylose <=> UDP + Amylose (R00292, EC 2.4.1.11). Catalysed by glycogen synthase: 110975475; glycogenin: 110981654.
- D-Fructose <=> D-Fructose 6-phosphate. ATP + D-Fructose <=> ADP + D-Fructose 6-phosphate (R00760, EC 2.7.1.1). Catalysed by hexokinase: 110979928, gck.
- Sucrose <=> D-Fructose. Sucrose + H2O <=> D-Fructose + D-Glucose (R00801, EC 3.2.1.20). Catalysed by maltase-glucoamylase: 110984420, 110986798; lysosomal alpha-glucosidase: 110986134, 110986153, 110986154.
- (S)-3-Methyl-2-oxopentanoic acid + Enzyme N6-(lipoyl)lysine <=> [Dihydrolipoyllysine-residue (2-methylpropanoyl)transferase] S-(2-methylbutanoyl)dihydrolipoyllysine + CO2 (R04225, EC 1.2.4.4). Catalysed by 2-oxoisovalerate dehydrogenase E1 component subunit alpha: bckdha (110990587); 2-oxoisovalerate dehydrogenase E1 component subunit beta: 110974428.
- Episterol + 2 Ferrocytochrome b5 + Oxygen + 2 H+ <=> 5,7,24(28)-Ergostatrienol + 2 Ferricytochrome b5 + 2 H2O (R07505). Catalysed by Delta7-sterol 5-desaturase: 110980086, sc5d, 110983476, 110983540.
- Enzyme N6-(dihydrolipoyl)lysine + NAD+ <=> Enzyme N6-(lipoyl)lysine + NADH + H+ (R07618, EC 1.8.1.4). Catalysed by dihydrolipoyl dehydrogenase: dld.

Other genes on the map
- pdhx (110974948): pyruvate dehydrogenase protein X component, mitochondrial-like [K13997]
- bpnt2 (110978740): inositol monophosphatase 3-like [K15759; EC 3.1.3.7]

Modules complete in this genome
- C10-C20 isoprenoid biosynthesis, non-plant eukaryotes (M00367)
- C5 isoprenoid biosynthesis, mevalonate pathway (M00095)
- Heme biosynthesis, animals and fungi, glycine => heme (M00868)
